One subsystem of Solarfood_original (AzizBenA/iABA974_SoF1_GEM), a genome-scale metabolic model of an organism or community that the file does not name: 3 reactions and 1 gene.
The model file names no subsystems; reactions are grouped by the subsystem or pathway that their identifiers have in BiGG, VMH, KEGG or MetaCyc, so a group may be only a fragment of its pathway.

1. L-2,3,4,5-tetrahydrodipicolinate N2-acetyltransferase, EC 2.3.1.-, 2.3.1.89
   Acetyl-CoA + H2O + 2,3,4,5-Tetrahydrodipicolinate <-> CoA + N-Acetyl-L-2-amino-6-oxopimelate  (cytosol)
   Genes: AAFOLC_02900

2. E N-acetyl-L,L-diaminopimelate aminotransferase, EC 2.6.1.-
   L-Glutamate + N-Acetyl-L-2-amino-6-oxopimelate <-> 2-Oxoglutarate + N6-Acetyl-LL-2,6-diaminoheptanedioate  (cytosol)

3. N-acetyl-L,L-diaminopimelate deacetylase, EC 3.5.1.47
   H2O + N6-Acetyl-LL-2,6-diaminoheptanedioate <-> LL-2,6-Diaminoheptanedioate + Acetate  (cytosol)

Subsystem: Lysine biosynthesis